A KEGG organism pathway
Organism: Exiguobacterium antarcticum (Prokaryotes > Bacteria > Bacilli > Exiguobacterium)
Genes are placed on KEGG's reference pathway by orthology. The organism may not use every step.

Reaction sequence 1:
(1) alpha-D-Glucose => alpha-D-Glucose 6-phosphate. ATP + alpha-D-Glucose <=> ADP + alpha-D-Glucose 6-phosphate (R01786, EC 2.7.1.2). Catalysed by glucokinase: glcK (Eab7_0843).
(2) alpha-D-Glucose 6-phosphate <=> D-Fructose 6-phosphate (R13199, EC 5.3.1.9). Catalysed by glucose-6-phosphate isomerase: pgi (Eab7_2135).
(3) D-Fructose 6-phosphate => D-Fructose 1,6-bisphosphate. ATP + D-Fructose 6-phosphate <=> ADP + D-Fructose 1,6-bisphosphate (R00756, EC 2.7.1.11). Catalysed by 6-phosphofructokinase 1: pfkA (Eab7_2058).
(4) D-Fructose 1,6-bisphosphate <=> Glycerone phosphate + D-Glyceraldehyde 3-phosphate (R01068, EC 4.1.2.13). Catalysed by fructose-bisphosphate aldolase, class II: Eab7_2540.
(5) Glycerone phosphate <=> D-Glyceraldehyde 3-phosphate. D-Glyceraldehyde 3-phosphate <=> Glycerone phosphate (R01015, EC 5.3.1.1). Catalysed by triosephosphate isomerase (TIM): tpiA (Eab7_2238).
(6) D-Glyceraldehyde 3-phosphate <=> 3-Phospho-D-glyceroyl phosphate. D-Glyceraldehyde 3-phosphate + Orthophosphate + NAD+ <=> 3-Phospho-D-glyceroyl phosphate + NADH + H+ (R01061, EC 1.2.1.12, 1.2.1.59). Catalysed by glyceraldehyde 3-phosphate dehydrogenase (phosphorylating): gap (Eab7_2240); glyceraldehyde-3-phosphate dehydrogenase (NAD(P)+) (phosphorylating): Eab7_2045. Alternatively: D-Glyceraldehyde 3-phosphate + Orthophosphate + NADP+ <=> 3-Phospho-D-glyceroyl phosphate + NADPH + H+ (R01063, EC 1.2.1.59). Catalysed by glyceraldehyde-3-phosphate dehydrogenase (NAD(P)+) (phosphorylating): Eab7_2045.
(7) 3-Phospho-D-glyceroyl phosphate <=> 3-Phospho-D-glycerate. ATP + 3-Phospho-D-glycerate <=> ADP + 3-Phospho-D-glyceroyl phosphate (R01512, EC 2.7.2.3). Catalysed by phosphoglycerate kinase: pgk (Eab7_2239).
(8) 3-Phospho-D-glycerate <=> 2-Phospho-D-glycerate. 2-Phospho-D-glycerate <=> 3-Phospho-D-glycerate (R01518, EC 5.4.2.11, 5.4.2.12). Catalysed by 2,3-bisphosphoglycerate-dependent phosphoglycerate mutase: Eab7_2815; 2,3-bisphosphoglycerate-independent phosphoglycerate mutase: gpmI (Eab7_2237).
(9) 2-Phospho-D-glycerate <=> Phosphoenolpyruvate. 2-Phospho-D-glycerate <=> Phosphoenolpyruvate + H2O (R00658, EC 4.2.1.11). Catalysed by enolase 1/2/3: eno (Eab7_2236).
(10) Phosphoenolpyruvate => Pyruvate. ATP + Pyruvate <=> ADP + Phosphoenolpyruvate (R00200, EC 2.7.1.40). Catalysed by pyruvate kinase: pyk (Eab7_2057).

Reaction sequence 2:
(1) Acetyl-CoA + Oxaloacetate <=> Citrate. Citrate + CoA <=> Acetyl-CoA + H2O + Oxaloacetate (R00351, EC 2.3.3.1, 2.3.3.5). Catalysed by citrate synthase: Eab7_2055.
(2) Citrate => Isocitrate. Citrate <=> cis-Aconitate + H2O (R01325, EC 4.2.1.3). Catalysed by aconitate hydratase: Eab7_1104. Then: Isocitrate <=> cis-Aconitate + H2O (R01900, EC 4.2.1.3). Catalysed by aconitate hydratase: Eab7_1104. Alternatively: Citrate <=> Isocitrate (R01324, EC 4.2.1.3). Catalysed by aconitate hydratase: Eab7_1104.
(3) Isocitrate => 2-Oxoglutarate. Isocitrate + NADP+ <=> Oxalosuccinate + NADPH + H+ (R01899, EC 1.1.1.42). Catalysed by isocitrate dehydrogenase: icd (Eab7_2054). Then: Oxalosuccinate <=> 2-Oxoglutarate + CO2 (R00268, EC 1.1.1.42). Catalysed by isocitrate dehydrogenase: icd. Alternatively: Isocitrate + NADP+ <=> 2-Oxoglutarate + CO2 + NADPH + H+ (R00267, EC 1.1.1.42). Catalysed by isocitrate dehydrogenase: icd.
(4) 2-Oxoglutarate + Enzyme N6-(lipoyl)lysine => [Dihydrolipoyllysine-residue succinyltransferase] S-succinyldihydrolipoyllysine. 2-Oxoglutarate + Thiamin diphosphate <=> 3-Carboxy-1-hydroxypropyl-ThPP + CO2 (R00621, EC 1.2.4.2). Catalysed by 2-oxoglutarate dehydrogenase E1 component: odhA (Eab7_1565). Then: 3-Carboxy-1-hydroxypropyl-ThPP + Enzyme N6-(lipoyl)lysine <=> [Dihydrolipoyllysine-residue succinyltransferase] S-succinyldihydrolipoyllysine + Thiamin diphosphate (R03316, EC 1.2.4.2). Catalysed by 2-oxoglutarate dehydrogenase E1 component: odhA. Alternatively: 2-Oxoglutarate + Enzyme N6-(lipoyl)lysine <=> [Dihydrolipoyllysine-residue succinyltransferase] S-succinyldihydrolipoyllysine + CO2 (R01700, EC 1.2.4.2). Catalysed by 2-oxoglutarate dehydrogenase E1 component: odhA.
(5) [Dihydrolipoyllysine-residue succinyltransferase] S-succinyldihydrolipoyllysine => Succinyl-CoA + Enzyme N6-(dihydrolipoyl)lysine. Succinyl-CoA + Enzyme N6-(dihydrolipoyl)lysine <=> CoA + [Dihydrolipoyllysine-residue succinyltransferase] S-succinyldihydrolipoyllysine (R02570, EC 2.3.1.61). Catalysed by 2-oxoglutarate dehydrogenase E2 component (dihydrolipoamide succinyltransferase): odhB (Eab7_1564).
(6) Enzyme N6-(dihydrolipoyl)lysine => Enzyme N6-(lipoyl)lysine. Enzyme N6-(dihydrolipoyl)lysine + NAD+ <=> Enzyme N6-(lipoyl)lysine + NADH + H+ (R07618, EC 1.8.1.4). Catalysed by dihydrolipoyl dehydrogenase: pdhD (Eab7_0358), Eab7_0888, Eab7_1857.
Alternative to steps 4-5: 2-Oxoglutarate <=> Succinyl-CoA. 2 Reduced ferredoxin + Succinyl-CoA + CO2 + 2 H+ <=> 2 Oxidized ferredoxin + 2-Oxoglutarate + CoA (R01197, EC 1.2.7.11, 1.2.7.3). Catalysed by 2-oxoglutarate/2-oxoacid ferredoxin oxidoreductase subunit alpha: Eab7_1002; 2-oxoglutarate/2-oxoacid ferredoxin oxidoreductase subunit beta: Eab7_1003.
(7) Succinyl-CoA <=> Succinate. ATP + Succinate + CoA <=> ADP + Orthophosphate + Succinyl-CoA (R00405, EC 6.2.1.5). Catalysed by succinyl-CoA synthetase alpha subunit: sucD (Eab7_1741); succinyl-CoA synthetase beta subunit: sucC (Eab7_1742).
(8) Succinate <=> Fumarate. Quinone + Succinate <=> Hydroquinone + Fumarate (R02164, EC 1.3.5.1). Catalysed by succinate dehydrogenase flavoprotein subunit: sdhA (Eab7_2004); succinate dehydrogenase iron-sulfur subunit: sdhB (Eab7_2003); succinate dehydrogenase cytochrome b subunit: Eab7_2005.
(9) Fumarate <=> (S)-Malate. (S)-Malate <=> Fumarate + H2O (R01082, EC 4.2.1.2). Catalysed by fumarate hydratase, class II: fumC (Eab7_1595).
(10) (S)-Malate => Oxaloacetate. (S)-Malate + NAD+ <=> Oxaloacetate + NADH + H+ (R00342, EC 1.1.1.37). Catalysed by malate dehydrogenase: mdh (Eab7_2053). Alternatively: (S)-Malate + Quinone <=> Oxaloacetate + Hydroquinone (R00361, EC 1.1.5.4). Catalysed by malate dehydrogenase (quinone): mqo (Eab7_2812).

Reaction sequence 3:
(1) D-Fructose 6-phosphate + D-Glyceraldehyde 3-phosphate <=> D-Erythrose 4-phosphate + D-Xylulose 5-phosphate (R01067, EC 2.2.1.1). Catalysed by transketolase: Eab7_1070.
(2) D-Erythrose 4-phosphate + D-Fructose 6-phosphate <=> Sedoheptulose 7-phosphate + D-Glyceraldehyde 3-phosphate. Sedoheptulose 7-phosphate + D-Glyceraldehyde 3-phosphate <=> D-Erythrose 4-phosphate + D-Fructose 6-phosphate (R08575, EC 2.2.1.2). Catalysed by transaldolase: tal (Eab7_2539).
(3) Sedoheptulose 7-phosphate + D-Glyceraldehyde 3-phosphate <=> D-Ribose 5-phosphate + D-Xylulose 5-phosphate (R01641, EC 2.2.1.1). Catalysed by transketolase: Eab7_1070.
(4) D-Xylulose 5-phosphate <=> D-Ribulose 5-phosphate. D-Ribulose 5-phosphate <=> D-Xylulose 5-phosphate (R01529, EC 5.1.3.1). Catalysed by ribulose-phosphate 3-epimerase: rpe (Eab7_1771).
(5) D-Ribulose 5-phosphate <=> D-Ribose 5-phosphate. D-Ribose 5-phosphate <=> D-Ribulose 5-phosphate (R01056, EC 5.3.1.6). Catalysed by ribose 5-phosphate isomerase A: rpiA (Eab7_1124); ribose 5-phosphate isomerase B: Eab7_2503.

Reaction sequence 4:
(1) D-Ribulose 5-phosphate + Formaldehyde <=> D-arabino-Hex-3-ulose 6-phosphate (R05338, EC 4.1.2.43). Catalysed by 3-hexulose-6-phosphate synthase: Eab7_2216.
(2) D-arabino-Hex-3-ulose 6-phosphate <=> D-Fructose 6-phosphate (R05339, EC 5.3.1.27). Catalysed by 6-phospho-3-hexuloisomerase: Eab7_2215.
(3) D-Fructose 6-phosphate => D-Fructose 1,6-bisphosphate. Reaction R00756 (pfkA), as in step 3 of reaction sequence 1.
(4) D-Fructose 1,6-bisphosphate <=> D-Glyceraldehyde 3-phosphate. Reaction R01068 (Eab7_2540), as in step 4 of reaction sequence 1.

Reaction sequence 5:
(1) Glycine + Lipoylprotein <=> [Protein]-S8-aminomethyldihydrolipoyllysine + CO2 (R03425, EC 1.4.4.2). Catalysed by glycine cleavage system P protein (glycine dehydrogenase) subunit 1: gcvPA (Eab7_0859); glycine cleavage system P protein (glycine dehydrogenase) subunit 2: gcvPB (Eab7_0860).
(2) [Protein]-S8-aminomethyldihydrolipoyllysine + Tetrahydrofolate <=> Dihydrolipoylprotein + 5,10-Methylenetetrahydrofolate + Ammonia (R04125, EC 2.1.2.10). Catalysed by glycine cleavage system T protein (aminomethyltransferase): gcvT (Eab7_0858).
(3) Dihydrolipoylprotein => Lipoylprotein. Dihydrolipoylprotein + NAD+ <=> Lipoylprotein + NADH + H+ (R03815, EC 1.8.1.4). Catalysed by dihydrolipoyl dehydrogenase: pdhD, Eab7_0888, Eab7_1857.
(4) From the substrate of step 2: Glycine + Tetrahydrofolate => Ammonia + 5,10-Methylenetetrahydrofolate. Glycine + Tetrahydrofolate + NAD+ <=> 5,10-Methylenetetrahydrofolate + Ammonia + CO2 + NADH + H+ (R01221, EC 1.4.1.27). Catalysed by glycine cleavage system P protein (glycine dehydrogenase) subunit 1: gcvPA; glycine cleavage system P protein (glycine dehydrogenase) subunit 2: gcvPB; dihydrolipoyl dehydrogenase: pdhD, Eab7_0888, Eab7_1857; glycine cleavage system T protein (aminomethyltransferase): gcvT; glycine cleavage system H protein: gcvH (Eab7_2193).

Reaction sequence 6:
(1) L-Serine => O-Acetyl-L-serine. L-Serine + Acetyl-CoA <=> O-Acetyl-L-serine + CoA (R00586, EC 2.3.1.30). Catalysed by serine O-acetyltransferase: cysE (Eab7_0076).
(2) O-Acetyl-L-serine + Hydrogen sulfide => L-Cysteine. O-Acetyl-L-serine + Hydrogen sulfide <=> L-Cysteine + Acetate (R00897, EC 2.5.1.47). Catalysed by cysteine synthase: cysK (Eab7_0057).

Reaction sequence 7:
(1) Acetyl-CoA <=> Acetyl phosphate. Acetyl-CoA + Orthophosphate <=> CoA + Acetyl phosphate (R00230, EC 2.3.1.8). Catalysed by phosphate acetyltransferase: pta (Eab7_0206).
(2) Acetyl phosphate <=> Acetate. ATP + Acetate <=> ADP + Acetyl phosphate (R00315, EC 2.7.2.1). Catalysed by acetate kinase: ackA (Eab7_2072).

Reaction sequence 8 (genes listed for only part of it):
(1) CO2 + D-Ribulose 1,5-bisphosphate => 3-Phospho-D-glycerate. Reaction R00024. No gene is listed for this step.
(2) 3-Phospho-D-glycerate <=> 3-Phospho-D-glyceroyl phosphate. Reaction R01512 (pgk), as in step 7 of reaction sequence 1.
(3) 3-Phospho-D-glyceroyl phosphate <=> D-Glyceraldehyde 3-phosphate. Reaction R01061 (gap, Eab7_2045), as in step 6 of reaction sequence 1. Alternatively: Reaction R01063 (Eab7_2045), as in step 6 of reaction sequence 1.
(4) D-Glyceraldehyde 3-phosphate <=> Glycerone phosphate. Reaction R01015 (tpiA), as in step 5 of reaction sequence 1.
(5) D-Glyceraldehyde 3-phosphate + Glycerone phosphate <=> D-Fructose 1,6-bisphosphate. Reaction R01068 (Eab7_2540), as in step 4 of reaction sequence 1.
(6) D-Fructose 1,6-bisphosphate => D-Fructose 6-phosphate. D-Fructose 1,6-bisphosphate + H2O <=> D-Fructose 6-phosphate + Orthophosphate (R00762, EC 3.1.3.11). Catalysed by fructose-1,6-bisphosphatase II: Eab7_2170, Eab7_2537.
(7) D-Fructose 6-phosphate + D-Glyceraldehyde 3-phosphate <=> D-Erythrose 4-phosphate + D-Xylulose 5-phosphate. Reaction R01067 (Eab7_1070), as in step 1 of reaction sequence 3.
(8) D-Erythrose 4-phosphate + Glycerone phosphate => Sedoheptulose 1,7-bisphosphate. Sedoheptulose 1,7-bisphosphate <=> Glycerone phosphate + D-Erythrose 4-phosphate (R01829, EC 4.1.2.13). Catalysed by fructose-bisphosphate aldolase, class II: Eab7_2540.
(9) From the product of step 7: D-Erythrose 4-phosphate + D-Fructose 6-phosphate <=> Sedoheptulose 7-phosphate + D-Glyceraldehyde 3-phosphate. Reaction R08575 (tal), as in step 2 of reaction sequence 3.
(10) From the product of step 8: Sedoheptulose 1,7-bisphosphate => Sedoheptulose 7-phosphate. Reaction R01845. No gene is listed for this step.
(11) Sedoheptulose 7-phosphate + D-Glyceraldehyde 3-phosphate <=> D-Ribose 5-phosphate + D-Xylulose 5-phosphate. Reaction R01641 (Eab7_1070), as in step 3 of reaction sequence 3.
(12) D-Ribose 5-phosphate <=> D-Ribulose 5-phosphate. Reaction R01056 (rpiA, Eab7_2503), as in step 5 of reaction sequence 3.
(13) From the product of step 11: D-Xylulose 5-phosphate <=> D-Ribulose 5-phosphate. Reaction R01529 (rpe), as in step 4 of reaction sequence 3.
(14) D-Ribulose 5-phosphate => D-Ribulose 1,5-bisphosphate. Reaction R01523. No gene is listed for this step.

Reaction sequence 9 (genes listed for only part of it):
(1) beta-D-Glucose 6-phosphate => D-Glucono-1,5-lactone 6-phosphate. Reaction R02736 or R10907. No gene is listed for this step.
(2) D-Glucono-1,5-lactone 6-phosphate => 6-Phospho-D-gluconate. Reaction R02035. No gene is listed for this step.
(3) 6-Phospho-D-gluconate => D-Ribulose 5-phosphate. 6-Phospho-D-gluconate + NADP+ <=> D-Ribulose 5-phosphate + CO2 + NADPH + H+ (R01528, EC 1.1.1.44). Catalysed by 6-phosphogluconate dehydrogenase: Eab7_2808. Alternatively: 6-Phospho-D-gluconate + NAD+ <=> D-Ribulose 5-phosphate + CO2 + NADH + H+ (R10221, EC 1.1.1.343). Catalysed by 6-phosphogluconate dehydrogenase: Eab7_2808.
(4) D-Ribulose 5-phosphate <=> D-Xylulose 5-phosphate. Reaction R01529 (rpe), as in step 4 of reaction sequence 3.
(5) From the product of step 3: D-Ribulose 5-phosphate <=> D-Ribose 5-phosphate. Reaction R01056 (rpiA, Eab7_2503), as in step 5 of reaction sequence 3.
(6) D-Ribose 5-phosphate + D-Xylulose 5-phosphate <=> Sedoheptulose 7-phosphate + D-Glyceraldehyde 3-phosphate. Reaction R01641 (Eab7_1070), as in step 3 of reaction sequence 3.
(7) Sedoheptulose 7-phosphate + D-Glyceraldehyde 3-phosphate <=> D-Erythrose 4-phosphate + D-Fructose 6-phosphate. Reaction R08575 (tal), as in step 2 of reaction sequence 3.
(8) D-Erythrose 4-phosphate + D-Xylulose 5-phosphate <=> D-Fructose 6-phosphate + D-Glyceraldehyde 3-phosphate. Reaction R01067 (Eab7_1070), as in step 1 of reaction sequence 3.
(9) D-Fructose 6-phosphate <=> alpha-D-Glucose 6-phosphate. Reaction R13199 (pgi), as in step 2 of reaction sequence 1.
(10) alpha-D-Glucose 6-phosphate <=> beta-D-Glucose 6-phosphate (R02739, EC 5.3.1.9). Catalysed by glucose-6-phosphate isomerase: pgi.

Reaction sequence 10 (genes listed for only part of it):
(1) Acetyl-CoA <=> Pyruvate. 2 Reduced ferredoxin + Acetyl-CoA + CO2 + 2 H+ <=> 2 Oxidized ferredoxin + Pyruvate + CoA (R01196, EC 1.2.7.11). Catalysed by 2-oxoglutarate/2-oxoacid ferredoxin oxidoreductase subunit alpha: Eab7_1002; 2-oxoglutarate/2-oxoacid ferredoxin oxidoreductase subunit beta: Eab7_1003.
(2) Pyruvate => Phosphoenolpyruvate. Reaction R00199 or R00206. No gene is listed for this step.
(3) Phosphoenolpyruvate => Oxaloacetate. Reaction R00345. No gene is listed for this step.
Alternative to steps 2-3: Pyruvate => Oxaloacetate. ATP + Pyruvate + HCO3- <=> ADP + Orthophosphate + Oxaloacetate (R00344, EC 6.4.1.1). Catalysed by pyruvate carboxylase: Eab7_1843.
(4) Oxaloacetate <=> (S)-Malate. Reaction R00342 (mdh), as in step 10 of reaction sequence 2.
(5) (S)-Malate <=> Fumarate. Reaction R01082 (fumC), as in step 9 of reaction sequence 2.
(6) Fumarate <=> Succinate. Reaction R02164 (sdhA, sdhB, Eab7_2005), as in step 8 of reaction sequence 2.
(7) Succinate <=> Succinyl-CoA. Reaction R00405 (sucD, sucC), as in step 7 of reaction sequence 2.
(8) Succinyl-CoA <=> 2-Oxoglutarate. Reaction R01197 (Eab7_1002, Eab7_1003), as in the alternative to steps 4-5 of reaction sequence 2.
(9) 2-Oxoglutarate <=> Isocitrate. Reaction R00267 (icd), as in step 3 of reaction sequence 2.
(10) Isocitrate => cis-Aconitate. Reaction R01900 (Eab7_1104), as in step 2 of reaction sequence 2.
(11) cis-Aconitate => Citrate. Reaction R01325 (Eab7_1104), as in step 2 of reaction sequence 2.
(12) Citrate => (3S)-Citryl-CoA. Reaction R01322. No gene is listed for this step.
(13) (3S)-Citryl-CoA => Oxaloacetate + Acetyl-CoA. Reaction R00354. No gene is listed for this step.

Further reactions:
Acetyl-CoA => Malonyl-CoA. ATP + Acetyl-CoA + HCO3- <=> ADP + Orthophosphate + Malonyl-CoA (R00742, EC 6.4.1.2). Catalysed by acetyl-CoA carboxylase, biotin carboxylase subunit: accC (Eab7_0871); acetyl-CoA carboxylase carboxyl transferase subunit alpha: accA (Eab7_2059); acetyl-CoA carboxylase carboxyl transferase subunit beta: accD (Eab7_2060); acetyl-CoA carboxylase biotin carboxyl carrier protein: accB (Eab7_0870).
(S)-Methylmalonyl-CoA => (R)-Methylmalonyl-CoA. (R)-Methylmalonyl-CoA <=> (S)-Methylmalonyl-CoA (R02765, EC 5.1.99.1). Catalysed by methylmalonyl-CoA/ethylmalonyl-CoA epimerase: Eab7_0513.
Crotonoyl-CoA <=> (S)-3-Hydroxybutanoyl-CoA. (S)-3-Hydroxybutanoyl-CoA <=> Crotonoyl-CoA + H2O (R03026, EC 4.2.1.150). Catalysed by short-chain-enoyl-CoA hydratase: yngF (Eab7_0374).
(S)-3-Hydroxybutanoyl-CoA <=> Acetoacetyl-CoA. (S)-3-Hydroxybutanoyl-CoA + NAD+ <=> Acetoacetyl-CoA + NADH + H+ (R01975, EC 1.1.1.35). Catalysed by 3-hydroxyacyl-CoA dehydrogenase: Eab7_2198.
Acetoacetyl-CoA <=> Acetyl-CoA. 2 Acetyl-CoA <=> CoA + Acetoacetyl-CoA (R00238, EC 2.3.1.9). Catalysed by acetyl-CoA C-acetyltransferase: Eab7_1131.
(2S)-Ethylmalonyl-CoA <=> (2R)-Ethylmalonyl-CoA (R09979, EC 5.1.99.1). Catalysed by methylmalonyl-CoA/ethylmalonyl-CoA epimerase: Eab7_0513.
Hydrogen peroxide => Oxygen. 2 Hydrogen peroxide <=> Oxygen + 2 H2O (R00009, EC 1.11.1.6). Catalysed by catalase: katA (Eab7_2037).
Glycine => L-Serine. 5,10-Methylenetetrahydrofolate + Glycine + H2O <=> Tetrahydrofolate + L-Serine (R00945, EC 2.1.2.1). Catalysed by glycine hydroxymethyltransferase: glyA (Eab7_2501).
Acetate => Acetyl-CoA. ATP + Acetate + CoA <=> AMP + Diphosphate + Acetyl-CoA (R00235, EC 6.2.1.1). Catalysed by acetyl-CoA synthetase: Eab7_2083.
Formate + Tetrahydrofolate => 10-Formyltetrahydrofolate. Tetrahydrofolate + Formate + ATP <=> ADP + Orthophosphate + 10-Formyltetrahydrofolate (R00943, EC 6.3.4.3). Catalysed by formate--tetrahydrofolate ligase: fhs (Eab7_0553).
10-Formyltetrahydrofolate => 5,10-Methenyltetrahydrofolate. 5,10-Methenyltetrahydrofolate + H2O <=> 10-Formyltetrahydrofolate + H+ (R01655, EC 3.5.4.9). Catalysed by methylenetetrahydrofolate dehydrogenase (NADP+) / methenyltetrahydrofolate cyclohydrolase: folD (Eab7_0873).
5,10-Methenyltetrahydrofolate => 5,10-Methylenetetrahydrofolate. 5,10-Methylenetetrahydrofolate + NADP+ <=> 5,10-Methenyltetrahydrofolate + NADPH (R01220, EC 1.5.1.5). Catalysed by methylenetetrahydrofolate dehydrogenase (NADP+) / methenyltetrahydrofolate cyclohydrolase: folD.
Oxaloacetate => Phosphoenolpyruvate. ATP + Oxaloacetate <=> ADP + Phosphoenolpyruvate + CO2 (R00341, EC 4.1.1.49). Catalysed by phosphoenolpyruvate carboxykinase (ATP): pckA (Eab7_2132).
3-Phospho-D-glycerate => 3-Phosphonooxypyruvate. 3-Phospho-D-glycerate + NAD+ <=> 3-Phosphonooxypyruvate + NADH + H+ (R01513, EC 1.1.1.95). Catalysed by D-3-phosphoglycerate dehydrogenase / 2-oxoglutarate reductase: serA (Eab7_1551).
D-Ribose 5-phosphate <=> 5-Phospho-alpha-D-ribose 1-diphosphate. ATP + D-Ribose 5-phosphate <=> AMP + 5-Phospho-alpha-D-ribose 1-diphosphate (R01049, EC 2.7.6.1). Catalysed by ribose-phosphate pyrophosphokinase: prs (Eab7_0043).
(Z)-But-2-ene-1,2,3-tricarboxylate <=> (2S,3R)-3-Hydroxybutane-1,2,3-tricarboxylate. (2S,3R)-3-Hydroxybutane-1,2,3-tricarboxylate <=> (Z)-But-2-ene-1,2,3-tricarboxylate + H2O (R04425, EC 4.2.1.99). Catalysed by aconitate hydratase A / 2-methylisocitrate dehydratase: Eab7_1104.
Pyruvate => Acetyl-CoA. Pyruvate + CoA + NAD+ <=> Acetyl-CoA + CO2 + NADH + H+ (R00209, EC 1.2.1.104). Catalysed by pyruvate dehydrogenase E1 component subunit alpha: pdhA (Eab7_1860); pyruvate dehydrogenase E1 component subunit beta: pdhB (Eab7_1859); dihydrolipoyl dehydrogenase: pdhD, Eab7_0888, Eab7_1857; pyruvate dehydrogenase E2 component (dihydrolipoyllysine-residue acetyltransferase): pdhC (Eab7_1858).
(S)-3-Hydroxybutanoyl-CoA <=> Acetoacetyl-CoA. (S)-3-Hydroxybutanoyl-CoA + NADP+ <=> Acetoacetyl-CoA + NADPH + H+ (R01976, EC 1.1.1.157). Catalysed by 3-hydroxybutyryl-CoA dehydrogenase: paaH (Eab7_0372).
D-Glyceraldehyde 3-phosphate => 3-Phospho-D-glycerate. D-Glyceraldehyde 3-phosphate + NADP+ + H2O <=> 3-Phospho-D-glycerate + NADPH + H+ (R01058, EC 1.2.1.9). Catalysed by glyceraldehyde-3-phosphate dehydrogenase (NADP+): Eab7_0957.
2-Oxoglutarate => Succinyl-CoA. 2-Oxoglutarate + CoA + NAD+ <=> Succinyl-CoA + CO2 + NADH + H+ (R08549, EC 1.2.1.105). Catalysed by 2-oxoglutarate dehydrogenase E1 component: odhA; dihydrolipoyl dehydrogenase: pdhD, Eab7_0888, Eab7_1857; 2-oxoglutarate dehydrogenase E2 component (dihydrolipoamide succinyltransferase): odhB.
alpha-D-Glucose 6-phosphate <=> beta-D-Fructose 6-phosphate (R02740, EC 5.3.1.9). Catalysed by glucose-6-phosphate isomerase: pgi.
L-Serine => Ammonia + Pyruvate. L-Serine <=> Pyruvate + Ammonia (R00220, EC 4.3.1.17). Catalysed by L-serine dehydratase: Eab7_1764, Eab7_1765.
D-Gluconic acid => 6-Phospho-D-gluconate. ATP + D-Gluconic acid <=> ADP + 6-Phospho-D-gluconate (R01737, EC 2.7.1.12). Catalysed by gluconokinase: Eab7_2806.
Formaldehyde => Formate. S-(Hydroxymethyl)glutathione + NAD+ <=> S-Formylglutathione + NADH + H+ (R06983, EC 1.1.1.284). Catalysed by S-(hydroxymethyl)glutathione dehydrogenase / alcohol dehydrogenase: Eab7_2052.
Links beta-D-Glucose and D-Glucono-1,5-lactone. beta-D-Glucose + NAD+ <=> D-Glucono-1,5-lactone + NADH + H+ (R01520, EC 1.1.1.47). Catalysed by glucose 1-dehydrogenase: gdh (Eab7_0200).
Links beta-D-Glucose and D-Glucono-1,5-lactone. beta-D-Glucose + NADP+ <=> D-Glucono-1,5-lactone + NADPH + H+ (R01521, EC 1.1.1.47). Catalysed by glucose 1-dehydrogenase: gdh.

Name of this pathway: Carbon metabolism - Exiguobacterium antarcticum
KEGG pathway ean01200
Class: Pathway map

Carbon metabolism is the most basic aspect of life. This map presents an overall view of central carbon metabolism, where the number of carbons is shown for each compound denoted by a circle, excluding a cofactor (CoA, CoM, THF, or THMPT) that is replaced by an asterisk. The map contains carbon utilization pathways of glycolysis (map00010), pentose phosphate pathway (map00030), and citrate cycle (map00020), and six known carbon fixation pathways (map00710 and map00720) as well as some pathways of methane metabolism (map00680). The six carbon fixation pathways are: (1) reductive pentose phosphate cycle (Calvin cycle) in plants and cyanobacteria that perform oxygenic photosynthesis, (2) reductive citrate cycle in photosynthetic green sulfur bacteria and some chemolithoautotrophs, (3) 3-hydroxypropionate bi-cycle in photosynthetic green nonsulfur bacteria, two variants of 4-hydroxybutyrate pathways in Crenarchaeota called (4) hydroxypropionate-hydroxybutyrate cycle and (5) dicarboxylate-hydroxybutyrate cycle, and (6) reductive acetyl-CoA pathway in methanogenic bacteria.

Modules complete in this genome:
Cysteine biosynthesis, serine => cysteine (M00021)
Formaldehyde assimilation, ribulose monophosphate pathway (M00345)
Citrate cycle, first carbon oxidation, oxaloacetate => 2-oxoglutarate (M00010)
Citrate cycle, second carbon oxidation, 2-oxoglutarate => oxaloacetate (M00011)
Glycolysis, core module involving three-carbon compounds (M00002)
PRPP biosynthesis, ribose-5P => PRPP (M00005)
Glycolysis (Embden-Meyerhof pathway), glucose => pyruvate (M00001)
Pentose phosphate pathway, non-oxidative phase, fructose-6P => ribose-5P (M00007)
Citrate cycle (TCA cycle, Krebs cycle) (M00009)
Glycine cleavage system (M00621)
Phosphate acetyltransferase-acetate kinase pathway, acetyl-CoA => acetate (M00579)
Pentose phosphate pathway, archaea, fructose-6P => ribose-5P (M00580)
Pyruvate oxidation, pyruvate => acetyl-CoA (M00307)
